Tryptophan metabolism in Leuconostoc gelidum JB7
Subsystem of AGORA 1.03 Leuconostoc gelidum JB7, a genome-scale metabolic model of Leuconostoc gelidum JB7. It holds 3 reactions and 3 genes.

1. Acetyl Coenzyme A C-Acetyltransferase, EC 2.3.1.9
   2 Acetyl-CoA ⇌ Acetoacetyl-CoA + CoA  (cytosol)
   Genes: g.25724.CDS.677 or g.25724.CDS.677

2. phosphoribosylanthranilate isomerase, EC 5.3.1.24
   N-(5-Phospho-D-ribosyl)anthranilate ⇌ 1-(2-Carboxyphenylamino)-1-deoxy-D-ribulose 5-phosphate  (cytosol)
   Genes: 1229756.3.peg.896

3. tryptophan transaminase, EC 2.6.1.27
   2-Oxoglutarate + L-tryptophan ⇌ L-glutamate(1-) + Indolepyruvate  (cytosol)
   Genes: 1229756.3.peg.612

Genes: g.25724.CDS.677, 1229756.3.peg.896, 1229756.3.peg.612